Organism: Homo sapiens

Associated metabolites
PA(20:3(5Z,8Z,11Z)/18:3(9Z,12Z,15Z)); PA(20:3(5Z,8Z,11Z)/18:4(6Z,9Z,12Z,15Z)); PA(20:3(5Z,8Z,11Z)/20:0); PA(20:3(5Z,8Z,11Z)/20:1(11Z)); PA(20:3(5Z,8Z,11Z)/20:2(11Z,14Z)); PA(20:3(5Z,8Z,11Z)/20:3(5Z,11Z,14Z)-O(8,9)); PA(20:3(5Z,8Z,11Z)/20:3(5Z,8Z,11Z)); PA(20:3(5Z,8Z,11Z)/20:3(5Z,8Z,11Z)-O(14R,15S)); PA(20:3(5Z,8Z,11Z)/20:3(5Z,8Z,14Z)-O(11S,12R)); PA(20:3(5Z,8Z,11Z)/20:3(6,8,11)-OH(5)); PA(20:3(5Z,8Z,11Z)/20:3(8Z,11Z,14Z)); PA(20:3(5Z,8Z,11Z)/20:3(8Z,11Z,14Z)-2OH(5,6)); PA(20:3(5Z,8Z,11Z)/20:3(8Z,11Z,14Z)-O(5,6)); PA(20:3(5Z,8Z,11Z)/20:4(5E,8Z,12Z,14Z)-OH(11R)); PA(20:3(5Z,8Z,11Z)/20:4(5Z,7E,11Z,14Z)-OH(9)); PA(20:3(5Z,8Z,11Z)/20:4(5Z,8Z,10E,14Z)-OH(12S)); PA(20:3(5Z,8Z,11Z)/20:4(5Z,8Z,11Z,13E)+=O(15)); PA(20:3(5Z,8Z,11Z)/20:4(5Z,8Z,11Z,13E)-OH(15S)); PA(20:3(5Z,8Z,11Z)/20:4(5Z,8Z,11Z,14Z)); PA(20:3(5Z,8Z,11Z)/20:4(5Z,8Z,11Z,14Z)-OH(16R)); PA(20:3(5Z,8Z,11Z)/20:4(5Z,8Z,11Z,14Z)-OH(17)); PA(20:3(5Z,8Z,11Z)/20:4(5Z,8Z,11Z,14Z)-OH(18R)); PA(20:3(5Z,8Z,11Z)/20:4(5Z,8Z,11Z,14Z)-OH(19S)); PA(20:3(5Z,8Z,11Z)/20:4(5Z,8Z,11Z,14Z)-OH(20)); PA(20:3(5Z,8Z,11Z)/20:4(6E,8Z,11Z,13E)-2OH(5S,15S)); PA(20:3(5Z,8Z,11Z)/20:4(6E,8Z,11Z,14Z)+=O(5)); PA(20:3(5Z,8Z,11Z)/20:4(6E,8Z,11Z,14Z)-OH(5S)); PA(20:3(5Z,8Z,11Z)/20:4(6Z,8E,10E,14Z)-2OH(5S,12R)); PA(20:3(5Z,8Z,11Z)/20:4(7E,9E,11Z,13E)-3OH(5S,6R,15S)); PA(20:3(5Z,8Z,11Z)/20:4(8Z,11Z,14Z,17Z)); PA(20:3(5Z,8Z,11Z)/20:4(8Z,11Z,14Z,17Z)-2OH(5S,6R)); PA(20:3(5Z,8Z,11Z)/20:5(5Z,8Z,10E,14Z,17Z)-OH(12)); PA(20:3(5Z,8Z,11Z)/20:5(5Z,8Z,11Z,14Z,16E)-OH(18)); PA(20:3(5Z,8Z,11Z)/20:5(5Z,8Z,11Z,14Z,16E)-OH(18R)); PA(20:3(5Z,8Z,11Z)/20:5(5Z,8Z,11Z,14Z,17Z)); PA(20:3(5Z,8Z,11Z)/20:5(6E,8Z,11Z,14Z,17Z)-OH(5)); PA(20:3(5Z,8Z,11Z)/20:5(7Z,9Z,11E,13E,17Z)-3OH(5,6,15)); PA(20:3(5Z,8Z,11Z)/22:0); PA(20:3(5Z,8Z,11Z)/22:1(13Z)); PA(20:3(5Z,8Z,11Z)/22:2(13Z,16Z)); PA(20:3(5Z,8Z,11Z)/22:4(7Z,10Z,13Z,16Z)); PA(20:3(5Z,8Z,11Z)/22:5(4Z,7Z,10Z,13Z,16Z)); PA(20:3(5Z,8Z,11Z)/22:5(4Z,7Z,10Z,13Z,19Z)-O(16,17)); PA(20:3(5Z,8Z,11Z)/22:5(7Z,10Z,13Z,16Z,19Z)); PA(20:3(5Z,8Z,11Z)/22:6(4Z,7Z,10Z,12E,16Z,19Z)-OH(14)); PA(20:3(5Z,8Z,11Z)/22:6(4Z,7Z,10Z,13E,15E,19Z)-OH(17)); PA(20:3(5Z,8Z,11Z)/22:6(4Z,7Z,10Z,13Z,16Z,19Z)); PA(20:3(5Z,8Z,11Z)/22:6(4Z,7Z,11E,13Z,15E,19Z)-2OH(10S,17)); PA(20:3(5Z,8Z,11Z)/22:6(4Z,8Z,10Z,13Z,16Z,19Z)-OH(7)); PA(20:3(5Z,8Z,11Z)/22:6(5Z,7Z,10Z,13Z,16Z,19Z)-OH(4)); PA(20:3(5Z,8Z,11Z)/22:6(5Z,8E,10Z,13Z,15E,19Z)-2OH(7S, 17S)); PA(20:3(5Z,8Z,11Z)/24:0); PA(20:3(5Z,8Z,11Z)/24:1(15Z)); PA(20:3(5Z,8Z,11Z)/5-iso PGF2VI); PA(20:3(5Z,8Z,11Z)/6 keto-PGF1alpha); PA(20:3(5Z,8Z,11Z)/LTE4); PA(20:3(5Z,8Z,11Z)/PGD1); PA(20:3(5Z,8Z,11Z)/PGD2); PA(20:3(5Z,8Z,11Z)/PGE1); PA(20:3(5Z,8Z,11Z)/PGE2); PA(20:3(5Z,8Z,11Z)/PGF1alpha); PA(20:3(5Z,8Z,11Z)/PGF2alpha); PA(20:3(5Z,8Z,11Z)/PGJ2); PA(20:3(5Z,8Z,11Z)/TXB2); PA(20:3(5Z,8Z,14Z)-O(11S,12R)/10:0); PA(20:3(5Z,8Z,14Z)-O(11S,12R)/12:0); PA(20:3(5Z,8Z,14Z)-O(11S,12R)/13:0); PA(20:3(5Z,8Z,14Z)-O(11S,12R)/14:0); PA(20:3(5Z,8Z,14Z)-O(11S,12R)/14:1(9Z)); PA(20:3(5Z,8Z,14Z)-O(11S,12R)/15:0); PA(20:3(5Z,8Z,14Z)-O(11S,12R)/16:0); PA(20:3(5Z,8Z,14Z)-O(11S,12R)/16:1(9Z)); PA(20:3(5Z,8Z,14Z)-O(11S,12R)/17:0); PA(20:3(5Z,8Z,14Z)-O(11S,12R)/18:0); PA(20:3(5Z,8Z,14Z)-O(11S,12R)/18:1(11Z)); PA(20:3(5Z,8Z,14Z)-O(11S,12R)/18:1(9Z)); PA(20:3(5Z,8Z,14Z)-O(11S,12R)/18:2(9Z,11Z)); PA(20:3(5Z,8Z,14Z)-O(11S,12R)/18:2(9Z,12Z)); PA(20:3(5Z,8Z,14Z)-O(11S,12R)/18:3(6Z,9Z,12Z)); PA(20:3(5Z,8Z,14Z)-O(11S,12R)/18:3(9Z,12Z,15Z)); PA(20:3(5Z,8Z,14Z)-O(11S,12R)/18:4(6Z,9Z,12Z,15Z)); PA(20:3(5Z,8Z,14Z)-O(11S,12R)/19:0); PA(20:3(5Z,8Z,14Z)-O(11S,12R)/19:2(10Z,13Z)); PA(20:3(5Z,8Z,14Z)-O(11S,12R)/20:0); PA(20:3(5Z,8Z,14Z)-O(11S,12R)/20:1(11Z)); PA(20:3(5Z,8Z,14Z)-O(11S,12R)/20:2(11Z,14Z)); PA(20:3(5Z,8Z,14Z)-O(11S,12R)/20:3(5Z,8Z,11Z)); PA(20:3(5Z,8Z,14Z)-O(11S,12R)/20:3(8Z,11Z,14Z)); PA(20:3(5Z,8Z,14Z)-O(11S,12R)/20:4(5Z,8Z,11Z,14Z)); PA(20:3(5Z,8Z,14Z)-O(11S,12R)/20:4(8Z,11Z,14Z,17Z)); PA(20:3(5Z,8Z,14Z)-O(11S,12R)/20:5(5Z,8Z,11Z,14Z,17Z)); PA(20:3(5Z,8Z,14Z)-O(11S,12R)/21:0); PA(20:3(5Z,8Z,14Z)-O(11S,12R)/22:0); PA(20:3(5Z,8Z,14Z)-O(11S,12R)/22:1(13Z)); PA(20:3(5Z,8Z,14Z)-O(11S,12R)/22:2(13Z,16Z)); PA(20:3(5Z,8Z,14Z)-O(11S,12R)/22:4(7Z,10Z,13Z,16Z)); PA(20:3(5Z,8Z,14Z)-O(11S,12R)/22:5(4Z,7Z,10Z,13Z,16Z)); PA(20:3(5Z,8Z,14Z)-O(11S,12R)/22:5(7Z,10Z,13Z,16Z,19Z)); PA(20:3(5Z,8Z,14Z)-O(11S,12R)/22:6(4Z,7Z,10Z,13Z,16Z,19Z)); PA(20:3(5Z,8Z,14Z)-O(11S,12R)/24:0); PA(20:3(5Z,8Z,14Z)-O(11S,12R)/24:1(15Z)); PA(20:3(5Z,8Z,14Z)-O(11S,12R)/2:0); PA(20:3(5Z,8Z,14Z)-O(11S,12R)/8:0); PA(20:3(5Z,8Z,14Z)-O(11S,12R)/a-13:0); PA(20:3(5Z,8Z,14Z)-O(11S,12R)/a-15:0); PA(20:3(5Z,8Z,14Z)-O(11S,12R)/a-17:0); PA(20:3(5Z,8Z,14Z)-O(11S,12R)/a-21:0); PA(20:3(5Z,8Z,14Z)-O(11S,12R)/a-25:0); PA(20:3(5Z,8Z,14Z)-O(11S,12R)/i-12:0); PA(20:3(5Z,8Z,14Z)-O(11S,12R)/i-13:0); PA(20:3(5Z,8Z,14Z)-O(11S,12R)/i-14:0); PA(20:3(5Z,8Z,14Z)-O(11S,12R)/i-15:0); PA(20:3(5Z,8Z,14Z)-O(11S,12R)/i-16:0); PA(20:3(5Z,8Z,14Z)-O(11S,12R)/i-17:0); PA(20:3(5Z,8Z,14Z)-O(11S,12R)/i-18:0); PA(20:3(5Z,8Z,14Z)-O(11S,12R)/i-19:0); PA(20:3(5Z,8Z,14Z)-O(11S,12R)/i-20:0); PA(20:3(5Z,8Z,14Z)-O(11S,12R)/i-21:0); PA(20:3(5Z,8Z,14Z)-O(11S,12R)/i-22:0); PA(20:3(5Z,8Z,14Z)-O(11S,12R)/i-24:0); PA(20:3(5Z,8Z,14Z)-O(11S,12R)/P-16:0); PA(20:3(6,8,11)-OH(5)/10:0); PA(20:3(6,8,11)-OH(5)/12:0); PA(20:3(6,8,11)-OH(5)/13:0); PA(20:3(6,8,11)-OH(5)/14:0); PA(20:3(6,8,11)-OH(5)/14:1(9Z)); PA(20:3(6,8,11)-OH(5)/15:0); PA(20:3(6,8,11)-OH(5)/16:0); PA(20:3(6,8,11)-OH(5)/16:1(9Z)); PA(20:3(6,8,11)-OH(5)/17:0); PA(20:3(6,8,11)-OH(5)/18:0); PA(20:3(6,8,11)-OH(5)/18:1(11Z)); PA(20:3(6,8,11)-OH(5)/18:1(9Z)); PA(20:3(6,8,11)-OH(5)/18:2(9Z,11Z)); PA(20:3(6,8,11)-OH(5)/18:2(9Z,12Z)); PA(20:3(6,8,11)-OH(5)/18:3(6Z,9Z,12Z)); PA(20:3(6,8,11)-OH(5)/18:3(9Z,12Z,15Z)); PA(20:3(6,8,11)-OH(5)/18:4(6Z,9Z,12Z,15Z)); PA(20:3(6,8,11)-OH(5)/19:0); PA(20:3(6,8,11)-OH(5)/19:2(10Z,13Z)); PA(20:3(6,8,11)-OH(5)/20:0); PA(20:3(6,8,11)-OH(5)/20:1(11Z)); PA(20:3(6,8,11)-OH(5)/20:2(11Z,14Z)); PA(20:3(6,8,11)-OH(5)/20:3(5Z,8Z,11Z)); PA(20:3(6,8,11)-OH(5)/20:3(8Z,11Z,14Z)); PA(20:3(6,8,11)-OH(5)/20:4(5Z,8Z,11Z,14Z)); PA(20:3(6,8,11)-OH(5)/20:4(8Z,11Z,14Z,17Z)); PA(20:3(6,8,11)-OH(5)/20:5(5Z,8Z,11Z,14Z,17Z)); PA(20:3(6,8,11)-OH(5)/21:0); PA(20:3(6,8,11)-OH(5)/22:0); PA(20:3(6,8,11)-OH(5)/22:1(13Z)); PA(20:3(6,8,11)-OH(5)/22:2(13Z,16Z)); PA(20:3(6,8,11)-OH(5)/22:4(7Z,10Z,13Z,16Z)); PA(20:3(6,8,11)-OH(5)/22:5(4Z,7Z,10Z,13Z,16Z)); PA(20:3(6,8,11)-OH(5)/22:5(7Z,10Z,13Z,16Z,19Z)); PA(20:3(6,8,11)-OH(5)/22:6(4Z,7Z,10Z,13Z,16Z,19Z)); PA(20:3(6,8,11)-OH(5)/24:0); PA(20:3(6,8,11)-OH(5)/24:1(15Z)); PA(20:3(6,8,11)-OH(5)/2:0); PA(20:3(6,8,11)-OH(5)/8:0); PA(20:3(6,8,11)-OH(5)/a-13:0); PA(20:3(6,8,11)-OH(5)/a-15:0); PA(20:3(6,8,11)-OH(5)/a-17:0); PA(20:3(6,8,11)-OH(5)/a-21:0); PA(20:3(6,8,11)-OH(5)/a-25:0); PA(20:3(6,8,11)-OH(5)/i-12:0); PA(20:3(6,8,11)-OH(5)/i-13:0); PA(20:3(6,8,11)-OH(5)/i-14:0); PA(20:3(6,8,11)-OH(5)/i-15:0); PA(20:3(6,8,11)-OH(5)/i-16:0); PA(20:3(6,8,11)-OH(5)/i-17:0); PA(20:3(6,8,11)-OH(5)/i-18:0); PA(20:3(6,8,11)-OH(5)/i-19:0); PA(20:3(6,8,11)-OH(5)/i-20:0); PA(20:3(6,8,11)-OH(5)/i-21:0); PA(20:3(6,8,11)-OH(5)/i-22:0); PA(20:3(6,8,11)-OH(5)/i-24:0); PA(20:3(6,8,11)-OH(5)/P-16:0); PA(20:3(8Z,11Z,14Z)-2OH(5,6)/10:0); PA(20:3(8Z,11Z,14Z)-2OH(5,6)/12:0); PA(20:3(8Z,11Z,14Z)-2OH(5,6)/13:0); PA(20:3(8Z,11Z,14Z)-2OH(5,6)/14:0); PA(20:3(8Z,11Z,14Z)-2OH(5,6)/14:1(9Z)); PA(20:3(8Z,11Z,14Z)-2OH(5,6)/15:0); PA(20:3(8Z,11Z,14Z)-2OH(5,6)/16:0); PA(20:3(8Z,11Z,14Z)-2OH(5,6)/16:1(9Z)); PA(20:3(8Z,11Z,14Z)-2OH(5,6)/17:0); PA(20:3(8Z,11Z,14Z)-2OH(5,6)/18:0); PA(20:3(8Z,11Z,14Z)-2OH(5,6)/18:1(11Z)); PA(20:3(8Z,11Z,14Z)-2OH(5,6)/18:1(9Z)); PA(20:3(8Z,11Z,14Z)-2OH(5,6)/18:2(9Z,11Z)); PA(20:3(8Z,11Z,14Z)-2OH(5,6)/18:2(9Z,12Z)); PA(20:3(8Z,11Z,14Z)-2OH(5,6)/18:3(6Z,9Z,12Z)); PA(20:3(8Z,11Z,14Z)-2OH(5,6)/18:3(9Z,12Z,15Z)); PA(20:3(8Z,11Z,14Z)-2OH(5,6)/18:4(6Z,9Z,12Z,15Z)); PA(20:3(8Z,11Z,14Z)-2OH(5,6)/19:0); PA(20:3(8Z,11Z,14Z)-2OH(5,6)/19:2(10Z,13Z)); PA(20:3(8Z,11Z,14Z)-2OH(5,6)/20:0); PA(20:3(8Z,11Z,14Z)-2OH(5,6)/20:1(11Z)); PA(20:3(8Z,11Z,14Z)-2OH(5,6)/20:2(11Z,14Z)); PA(20:3(8Z,11Z,14Z)-2OH(5,6)/20:3(5Z,8Z,11Z)); PA(20:3(8Z,11Z,14Z)-2OH(5,6)/20:3(8Z,11Z,14Z)); PA(20:3(8Z,11Z,14Z)-2OH(5,6)/20:4(5Z,8Z,11Z,14Z)); PA(20:3(8Z,11Z,14Z)-2OH(5,6)/20:4(8Z,11Z,14Z,17Z)); PA(20:3(8Z,11Z,14Z)-2OH(5,6)/20:5(5Z,8Z,11Z,14Z,17Z)); PA(20:3(8Z,11Z,14Z)-2OH(5,6)/21:0); PA(20:3(8Z,11Z,14Z)-2OH(5,6)/22:0); PA(20:3(8Z,11Z,14Z)-2OH(5,6)/22:1(13Z)); PA(20:3(8Z,11Z,14Z)-2OH(5,6)/22:2(13Z,16Z)); PA(20:3(8Z,11Z,14Z)-2OH(5,6)/22:4(7Z,10Z,13Z,16Z)); PA(20:3(8Z,11Z,14Z)-2OH(5,6)/22:5(4Z,7Z,10Z,13Z,16Z)); PA(20:3(8Z,11Z,14Z)-2OH(5,6)/22:5(7Z,10Z,13Z,16Z,19Z)); PA(20:3(8Z,11Z,14Z)-2OH(5,6)/22:6(4Z,7Z,10Z,13Z,16Z,19Z)); PA(20:3(8Z,11Z,14Z)-2OH(5,6)/24:0); PA(20:3(8Z,11Z,14Z)-2OH(5,6)/24:1(15Z)); PA(20:3(8Z,11Z,14Z)-2OH(5,6)/2:0); PA(20:3(8Z,11Z,14Z)-2OH(5,6)/8:0); PA(20:3(8Z,11Z,14Z)-2OH(5,6)/a-13:0); PA(20:3(8Z,11Z,14Z)-2OH(5,6)/a-15:0); PA(20:3(8Z,11Z,14Z)-2OH(5,6)/a-17:0); PA(20:3(8Z,11Z,14Z)-2OH(5,6)/a-21:0); PA(20:3(8Z,11Z,14Z)-2OH(5,6)/a-25:0); PA(20:3(8Z,11Z,14Z)-2OH(5,6)/i-12:0); PA(20:3(8Z,11Z,14Z)-2OH(5,6)/i-13:0); PA(20:3(8Z,11Z,14Z)-2OH(5,6)/i-14:0); PA(20:3(8Z,11Z,14Z)-2OH(5,6)/i-15:0); PA(20:3(8Z,11Z,14Z)-2OH(5,6)/i-16:0); PA(20:3(8Z,11Z,14Z)-2OH(5,6)/i-17:0); PA(20:3(8Z,11Z,14Z)-2OH(5,6)/i-18:0); PA(20:3(8Z,11Z,14Z)-2OH(5,6)/i-19:0); PA(20:3(8Z,11Z,14Z)-2OH(5,6)/i-20:0); PA(20:3(8Z,11Z,14Z)-2OH(5,6)/i-21:0); PA(20:3(8Z,11Z,14Z)-2OH(5,6)/i-22:0); PA(20:3(8Z,11Z,14Z)-2OH(5,6)/i-24:0); PA(20:3(8Z,11Z,14Z)-2OH(5,6)/P-16:0); PA(20:3(8Z,11Z,14Z)-O(5,6)/10:0); PA(20:3(8Z,11Z,14Z)-O(5,6)/12:0); PA(20:3(8Z,11Z,14Z)-O(5,6)/13:0); PA(20:3(8Z,11Z,14Z)-O(5,6)/14:0); PA(20:3(8Z,11Z,14Z)-O(5,6)/14:1(9Z)); PA(20:3(8Z,11Z,14Z)-O(5,6)/15:0); PA(20:3(8Z,11Z,14Z)-O(5,6)/16:0); PA(20:3(8Z,11Z,14Z)-O(5,6)/16:1(9Z)); PA(20:3(8Z,11Z,14Z)-O(5,6)/17:0); PA(20:3(8Z,11Z,14Z)-O(5,6)/18:0); PA(20:3(8Z,11Z,14Z)-O(5,6)/18:1(11Z)); PA(20:3(8Z,11Z,14Z)-O(5,6)/18:1(9Z)); PA(20:3(8Z,11Z,14Z)-O(5,6)/18:2(9Z,11Z)); PA(20:3(8Z,11Z,14Z)-O(5,6)/18:2(9Z,12Z)); PA(20:3(8Z,11Z,14Z)-O(5,6)/18:3(6Z,9Z,12Z)); PA(20:3(8Z,11Z,14Z)-O(5,6)/18:3(9Z,12Z,15Z)); PA(20:3(8Z,11Z,14Z)-O(5,6)/18:4(6Z,9Z,12Z,15Z)); PA(20:3(8Z,11Z,14Z)-O(5,6)/19:0); PA(20:3(8Z,11Z,14Z)-O(5,6)/19:2(10Z,13Z)); PA(20:3(8Z,11Z,14Z)-O(5,6)/20:0); PA(20:3(8Z,11Z,14Z)-O(5,6)/20:1(11Z)); PA(20:3(8Z,11Z,14Z)-O(5,6)/20:2(11Z,14Z)); PA(20:3(8Z,11Z,14Z)-O(5,6)/20:3(5Z,8Z,11Z)); PA(20:3(8Z,11Z,14Z)-O(5,6)/20:3(8Z,11Z,14Z)); PA(20:3(8Z,11Z,14Z)-O(5,6)/20:4(5Z,8Z,11Z,14Z)); PA(20:3(8Z,11Z,14Z)-O(5,6)/20:4(8Z,11Z,14Z,17Z)); PA(20:3(8Z,11Z,14Z)-O(5,6)/20:5(5Z,8Z,11Z,14Z,17Z)); PA(20:3(8Z,11Z,14Z)-O(5,6)/21:0); PA(20:3(8Z,11Z,14Z)-O(5,6)/22:0); PA(20:3(8Z,11Z,14Z)-O(5,6)/22:1(13Z)); PA(20:3(8Z,11Z,14Z)-O(5,6)/22:2(13Z,16Z)); PA(20:3(8Z,11Z,14Z)-O(5,6)/22:4(7Z,10Z,13Z,16Z)); PA(20:3(8Z,11Z,14Z)-O(5,6)/22:5(4Z,7Z,10Z,13Z,16Z)); PA(20:3(8Z,11Z,14Z)-O(5,6)/22:5(7Z,10Z,13Z,16Z,19Z)); PA(20:3(8Z,11Z,14Z)-O(5,6)/22:6(4Z,7Z,10Z,13Z,16Z,19Z)); PA(20:3(8Z,11Z,14Z)-O(5,6)/24:0); PA(20:3(8Z,11Z,14Z)-O(5,6)/24:1(15Z)); PA(20:3(8Z,11Z,14Z)-O(5,6)/2:0); PA(20:3(8Z,11Z,14Z)-O(5,6)/8:0); PA(20:3(8Z,11Z,14Z)-O(5,6)/a-13:0); PA(20:3(8Z,11Z,14Z)-O(5,6)/a-15:0); PA(20:3(8Z,11Z,14Z)-O(5,6)/a-17:0); PA(20:3(8Z,11Z,14Z)-O(5,6)/a-21:0); PA(20:3(8Z,11Z,14Z)-O(5,6)/a-25:0); PA(20:3(8Z,11Z,14Z)-O(5,6)/i-12:0); PA(20:3(8Z,11Z,14Z)-O(5,6)/i-13:0); PA(20:3(8Z,11Z,14Z)-O(5,6)/i-14:0); PA(20:3(8Z,11Z,14Z)-O(5,6)/i-15:0); PA(20:3(8Z,11Z,14Z)-O(5,6)/i-16:0); PA(20:3(8Z,11Z,14Z)-O(5,6)/i-17:0); PA(20:3(8Z,11Z,14Z)-O(5,6)/i-18:0); PA(20:3(8Z,11Z,14Z)-O(5,6)/i-19:0); PA(20:3(8Z,11Z,14Z)-O(5,6)/i-20:0); PA(20:3(8Z,11Z,14Z)-O(5,6)/i-21:0); PA(20:3(8Z,11Z,14Z)-O(5,6)/i-22:0); PA(20:3(8Z,11Z,14Z)-O(5,6)/i-24:0); PA(20:3(8Z,11Z,14Z)-O(5,6)/P-16:0); PA(20:3(8Z,11Z,14Z)/14:0); PA(20:3(8Z,11Z,14Z)/14:1(9Z)); PA(20:3(8Z,11Z,14Z)/15:0); PA(20:3(8Z,11Z,14Z)/16:0); PA(20:3(8Z,11Z,14Z)/16:1(9Z)); PA(20:3(8Z,11Z,14Z)/18:0); PA(20:3(8Z,11Z,14Z)/18:1(11Z)); PA(20:3(8Z,11Z,14Z)/18:1(12Z)-2OH(9,10)); PA(20:3(8Z,11Z,14Z)/18:1(12Z)-O(9S,10R)); PA(20:3(8Z,11Z,14Z)/18:1(9Z)); PA(20:3(8Z,11Z,14Z)/18:1(9Z)-O(12,13)); PA(20:3(8Z,11Z,14Z)/18:2(10E,12Z)+=O(9)); PA(20:3(8Z,11Z,14Z)/18:2(9Z,11E)+=O(13)); PA(20:3(8Z,11Z,14Z)/18:2(9Z,12Z)); PA(20:3(8Z,11Z,14Z)/18:3(10,12,15)-OH(9)); PA(20:3(8Z,11Z,14Z)/18:3(6Z,9Z,12Z)); PA(20:3(8Z,11Z,14Z)/18:3(9,11,15)-OH(13)); PA(20:3(8Z,11Z,14Z)/18:3(9Z,12Z,15Z)); PA(20:3(8Z,11Z,14Z)/18:4(6Z,9Z,12Z,15Z)); PA(20:3(8Z,11Z,14Z)/20:0); PA(20:3(8Z,11Z,14Z)/20:1(11Z)); PA(20:3(8Z,11Z,14Z)/20:2(11Z,14Z)); PA(20:3(8Z,11Z,14Z)/20:3(5Z,11Z,14Z)-O(8,9)); PA(20:3(8Z,11Z,14Z)/20:3(5Z,8Z,11Z)); PA(20:3(8Z,11Z,14Z)/20:3(5Z,8Z,11Z)-O(14R,15S)); PA(20:3(8Z,11Z,14Z)/20:3(5Z,8Z,14Z)-O(11S,12R)); PA(20:3(8Z,11Z,14Z)/20:3(6,8,11)-OH(5)); PA(20:3(8Z,11Z,14Z)/20:3(8Z,11Z,14Z)); PA(20:3(8Z,11Z,14Z)/20:3(8Z,11Z,14Z)-2OH(5,6)); PA(20:3(8Z,11Z,14Z)/20:3(8Z,11Z,14Z)-O(5,6)); PA(20:3(8Z,11Z,14Z)/20:4(5E,8Z,12Z,14Z)-OH(11R)); PA(20:3(8Z,11Z,14Z)/20:4(5Z,7E,11Z,14Z)-OH(9)); PA(20:3(8Z,11Z,14Z)/20:4(5Z,8Z,10E,14Z)-OH(12S)); PA(20:3(8Z,11Z,14Z)/20:4(5Z,8Z,11Z,13E)+=O(15)); PA(20:3(8Z,11Z,14Z)/20:4(5Z,8Z,11Z,13E)-OH(15S)); PA(20:3(8Z,11Z,14Z)/20:4(5Z,8Z,11Z,14Z)); PA(20:3(8Z,11Z,14Z)/20:4(5Z,8Z,11Z,14Z)-OH(16R)); PA(20:3(8Z,11Z,14Z)/20:4(5Z,8Z,11Z,14Z)-OH(17)); PA(20:3(8Z,11Z,14Z)/20:4(5Z,8Z,11Z,14Z)-OH(18R)); PA(20:3(8Z,11Z,14Z)/20:4(5Z,8Z,11Z,14Z)-OH(19S)); PA(20:3(8Z,11Z,14Z)/20:4(5Z,8Z,11Z,14Z)-OH(20)); PA(20:3(8Z,11Z,14Z)/20:4(6E,8Z,11Z,13E)-2OH(5S,15S)); PA(20:3(8Z,11Z,14Z)/20:4(6E,8Z,11Z,14Z)+=O(5)); PA(20:3(8Z,11Z,14Z)/20:4(6E,8Z,11Z,14Z)-OH(5S)); PA(20:3(8Z,11Z,14Z)/20:4(6Z,8E,10E,14Z)-2OH(5S,12R)); PA(20:3(8Z,11Z,14Z)/20:4(7E,9E,11Z,13E)-3OH(5S,6R,15S)); PA(20:3(8Z,11Z,14Z)/20:4(8Z,11Z,14Z,17Z)); PA(20:3(8Z,11Z,14Z)/20:4(8Z,11Z,14Z,17Z)-2OH(5S,6R)); PA(20:3(8Z,11Z,14Z)/20:5(5Z,8Z,10E,14Z,17Z)-OH(12)); PA(20:3(8Z,11Z,14Z)/20:5(5Z,8Z,11Z,14Z,16E)-OH(18)); PA(20:3(8Z,11Z,14Z)/20:5(5Z,8Z,11Z,14Z,16E)-OH(18R)); PA(20:3(8Z,11Z,14Z)/20:5(5Z,8Z,11Z,14Z,17Z)); PA(20:3(8Z,11Z,14Z)/20:5(6E,8Z,11Z,14Z,17Z)-OH(5)); PA(20:3(8Z,11Z,14Z)/20:5(7Z,9Z,11E,13E,17Z)-3OH(5,6,15)); PA(20:3(8Z,11Z,14Z)/22:0); PA(20:3(8Z,11Z,14Z)/22:1(13Z)); PA(20:3(8Z,11Z,14Z)/22:2(13Z,16Z)); PA(20:3(8Z,11Z,14Z)/22:4(7Z,10Z,13Z,16Z)); PA(20:3(8Z,11Z,14Z)/22:5(4Z,7Z,10Z,13Z,16Z)); PA(20:3(8Z,11Z,14Z)/22:5(4Z,7Z,10Z,13Z,19Z)-O(16,17)); PA(20:3(8Z,11Z,14Z)/22:5(7Z,10Z,13Z,16Z,19Z)); PA(20:3(8Z,11Z,14Z)/22:6(4Z,7Z,10Z,12E,16Z,19Z)-OH(14)); PA(20:3(8Z,11Z,14Z)/22:6(4Z,7Z,10Z,13E,15E,19Z)-OH(17)); PA(20:3(8Z,11Z,14Z)/22:6(4Z,7Z,10Z,13Z,16Z,19Z)); PA(20:3(8Z,11Z,14Z)/22:6(4Z,7Z,11E,13Z,15E,19Z)-2OH(10S,17)); PA(20:3(8Z,11Z,14Z)/22:6(4Z,8Z,10Z,13Z,16Z,19Z)-OH(7)); PA(20:3(8Z,11Z,14Z)/22:6(5Z,7Z,10Z,13Z,16Z,19Z)-OH(4)); PA(20:3(8Z,11Z,14Z)/22:6(5Z,8E,10Z,13Z,15E,19Z)-2OH(7S, 17S)); PA(20:3(8Z,11Z,14Z)/24:0); PA(20:3(8Z,11Z,14Z)/24:1(15Z)); PA(20:3(8Z,11Z,14Z)/5-iso PGF2VI); PA(20:3(8Z,11Z,14Z)/6 keto-PGF1alpha); PA(20:3(8Z,11Z,14Z)/LTE4); PA(20:3(8Z,11Z,14Z)/PGD1); PA(20:3(8Z,11Z,14Z)/PGD2); PA(20:3(8Z,11Z,14Z)/PGE1); PA(20:3(8Z,11Z,14Z)/PGE2); PA(20:3(8Z,11Z,14Z)/PGF1alpha); PA(20:3(8Z,11Z,14Z)/PGF2alpha); PA(20:3(8Z,11Z,14Z)/PGJ2); PA(20:3(8Z,11Z,14Z)/TXB2); PA(20:4(5E,8Z,12Z,14Z)-OH(11R)/10:0); PA(20:4(5E,8Z,12Z,14Z)-OH(11R)/12:0); PA(20:4(5E,8Z,12Z,14Z)-OH(11R)/13:0); PA(20:4(5E,8Z,12Z,14Z)-OH(11R)/14:0); PA(20:4(5E,8Z,12Z,14Z)-OH(11R)/14:1(9Z)); PA(20:4(5E,8Z,12Z,14Z)-OH(11R)/15:0); PA(20:4(5E,8Z,12Z,14Z)-OH(11R)/16:0); PA(20:4(5E,8Z,12Z,14Z)-OH(11R)/16:1(9Z)); PA(20:4(5E,8Z,12Z,14Z)-OH(11R)/17:0); PA(20:4(5E,8Z,12Z,14Z)-OH(11R)/18:0); PA(20:4(5E,8Z,12Z,14Z)-OH(11R)/18:1(11Z)); PA(20:4(5E,8Z,12Z,14Z)-OH(11R)/18:1(9Z)); PA(20:4(5E,8Z,12Z,14Z)-OH(11R)/18:2(9Z,11Z)); PA(20:4(5E,8Z,12Z,14Z)-OH(11R)/18:2(9Z,12Z)); PA(20:4(5E,8Z,12Z,14Z)-OH(11R)/18:3(6Z,9Z,12Z)); PA(20:4(5E,8Z,12Z,14Z)-OH(11R)/18:3(9Z,12Z,15Z)); PA(20:4(5E,8Z,12Z,14Z)-OH(11R)/18:4(6Z,9Z,12Z,15Z)); PA(20:4(5E,8Z,12Z,14Z)-OH(11R)/19:0); PA(20:4(5E,8Z,12Z,14Z)-OH(11R)/19:2(10Z,13Z)); PA(20:4(5E,8Z,12Z,14Z)-OH(11R)/20:0); PA(20:4(5E,8Z,12Z,14Z)-OH(11R)/20:1(11Z)); PA(20:4(5E,8Z,12Z,14Z)-OH(11R)/20:2(11Z,14Z)); PA(20:4(5E,8Z,12Z,14Z)-OH(11R)/20:3(5Z,8Z,11Z)); PA(20:4(5E,8Z,12Z,14Z)-OH(11R)/20:3(8Z,11Z,14Z)); PA(20:4(5E,8Z,12Z,14Z)-OH(11R)/20:4(5Z,8Z,11Z,14Z)); PA(20:4(5E,8Z,12Z,14Z)-OH(11R)/20:4(8Z,11Z,14Z,17Z)); PA(20:4(5E,8Z,12Z,14Z)-OH(11R)/20:5(5Z,8Z,11Z,14Z,17Z)); PA(20:4(5E,8Z,12Z,14Z)-OH(11R)/21:0); PA(20:4(5E,8Z,12Z,14Z)-OH(11R)/22:0); PA(20:4(5E,8Z,12Z,14Z)-OH(11R)/22:1(13Z)); PA(20:4(5E,8Z,12Z,14Z)-OH(11R)/22:2(13Z,16Z)); PA(20:4(5E,8Z,12Z,14Z)-OH(11R)/22:4(7Z,10Z,13Z,16Z)); PA(20:4(5E,8Z,12Z,14Z)-OH(11R)/22:5(4Z,7Z,10Z,13Z,16Z)); PA(20:4(5E,8Z,12Z,14Z)-OH(11R)/22:5(7Z,10Z,13Z,16Z,19Z)); PA(20:4(5E,8Z,12Z,14Z)-OH(11R)/22:6(4Z,7Z,10Z,13Z,16Z,19Z)); PA(20:4(5E,8Z,12Z,14Z)-OH(11R)/24:0); PA(20:4(5E,8Z,12Z,14Z)-OH(11R)/24:1(15Z)); PA(20:4(5E,8Z,12Z,14Z)-OH(11R)/2:0); PA(20:4(5E,8Z,12Z,14Z)-OH(11R)/8:0); PA(20:4(5E,8Z,12Z,14Z)-OH(11R)/a-13:0); PA(20:4(5E,8Z,12Z,14Z)-OH(11R)/a-15:0); PA(20:4(5E,8Z,12Z,14Z)-OH(11R)/a-17:0); PA(20:4(5E,8Z,12Z,14Z)-OH(11R)/a-21:0); PA(20:4(5E,8Z,12Z,14Z)-OH(11R)/a-25:0); PA(20:4(5E,8Z,12Z,14Z)-OH(11R)/i-12:0); PA(20:4(5E,8Z,12Z,14Z)-OH(11R)/i-13:0); PA(20:4(5E,8Z,12Z,14Z)-OH(11R)/i-14:0); PA(20:4(5E,8Z,12Z,14Z)-OH(11R)/i-15:0); PA(20:4(5E,8Z,12Z,14Z)-OH(11R)/i-16:0); PA(20:4(5E,8Z,12Z,14Z)-OH(11R)/i-17:0); PA(20:4(5E,8Z,12Z,14Z)-OH(11R)/i-18:0); PA(20:4(5E,8Z,12Z,14Z)-OH(11R)/i-19:0); PA(20:4(5E,8Z,12Z,14Z)-OH(11R)/i-20:0); PA(20:4(5E,8Z,12Z,14Z)-OH(11R)/i-21:0); PA(20:4(5E,8Z,12Z,14Z)-OH(11R)/i-22:0); PA(20:4(5E,8Z,12Z,14Z)-OH(11R)/i-24:0); PA(20:4(5E,8Z,12Z,14Z)-OH(11R)/P-16:0); PA(20:4(5Z,7E,11Z,14Z)-OH(9)/10:0); PA(20:4(5Z,7E,11Z,14Z)-OH(9)/12:0); PA(20:4(5Z,7E,11Z,14Z)-OH(9)/13:0); PA(20:4(5Z,7E,11Z,14Z)-OH(9)/14:0); PA(20:4(5Z,7E,11Z,14Z)-OH(9)/14:1(9Z)); PA(20:4(5Z,7E,11Z,14Z)-OH(9)/15:0); PA(20:4(5Z,7E,11Z,14Z)-OH(9)/16:0); PA(20:4(5Z,7E,11Z,14Z)-OH(9)/16:1(9Z)); PA(20:4(5Z,7E,11Z,14Z)-OH(9)/17:0); PA(20:4(5Z,7E,11Z,14Z)-OH(9)/18:0); PA(20:4(5Z,7E,11Z,14Z)-OH(9)/18:1(11Z)); PA(20:4(5Z,7E,11Z,14Z)-OH(9)/18:1(9Z)); PA(20:4(5Z,7E,11Z,14Z)-OH(9)/18:2(9Z,11Z)); PA(20:4(5Z,7E,11Z,14Z)-OH(9)/18:2(9Z,12Z)); PA(20:4(5Z,7E,11Z,14Z)-OH(9)/18:3(6Z,9Z,12Z)); PA(20:4(5Z,7E,11Z,14Z)-OH(9)/18:3(9Z,12Z,15Z)); PA(20:4(5Z,7E,11Z,14Z)-OH(9)/18:4(6Z,9Z,12Z,15Z)); PA(20:4(5Z,7E,11Z,14Z)-OH(9)/19:0); PA(20:4(5Z,7E,11Z,14Z)-OH(9)/19:2(10Z,13Z)); PA(20:4(5Z,7E,11Z,14Z)-OH(9)/20:0); PA(20:4(5Z,7E,11Z,14Z)-OH(9)/20:1(11Z)); PA(20:4(5Z,7E,11Z,14Z)-OH(9)/20:2(11Z,14Z)); PA(20:4(5Z,7E,11Z,14Z)-OH(9)/20:3(5Z,8Z,11Z)); PA(20:4(5Z,7E,11Z,14Z)-OH(9)/20:3(8Z,11Z,14Z)); PA(20:4(5Z,7E,11Z,14Z)-OH(9)/20:4(5Z,8Z,11Z,14Z)); PA(20:4(5Z,7E,11Z,14Z)-OH(9)/20:4(8Z,11Z,14Z,17Z)); PA(20:4(5Z,7E,11Z,14Z)-OH(9)/20:5(5Z,8Z,11Z,14Z,17Z)); PA(20:4(5Z,7E,11Z,14Z)-OH(9)/21:0); PA(20:4(5Z,7E,11Z,14Z)-OH(9)/22:0); PA(20:4(5Z,7E,11Z,14Z)-OH(9)/22:1(13Z)); PA(20:4(5Z,7E,11Z,14Z)-OH(9)/22:2(13Z,16Z)); PA(20:4(5Z,7E,11Z,14Z)-OH(9)/22:4(7Z,10Z,13Z,16Z)); PA(20:4(5Z,7E,11Z,14Z)-OH(9)/22:5(4Z,7Z,10Z,13Z,16Z)); PA(20:4(5Z,7E,11Z,14Z)-OH(9)/22:5(7Z,10Z,13Z,16Z,19Z)); PA(20:4(5Z,7E,11Z,14Z)-OH(9)/22:6(4Z,7Z,10Z,13Z,16Z,19Z)); PA(20:4(5Z,7E,11Z,14Z)-OH(9)/24:0); PA(20:4(5Z,7E,11Z,14Z)-OH(9)/24:1(15Z)); PA(20:4(5Z,7E,11Z,14Z)-OH(9)/2:0); PA(20:4(5Z,7E,11Z,14Z)-OH(9)/8:0); PA(20:4(5Z,7E,11Z,14Z)-OH(9)/a-13:0); PA(20:4(5Z,7E,11Z,14Z)-OH(9)/a-15:0); PA(20:4(5Z,7E,11Z,14Z)-OH(9)/a-17:0); PA(20:4(5Z,7E,11Z,14Z)-OH(9)/a-21:0); PA(20:4(5Z,7E,11Z,14Z)-OH(9)/a-25:0); PA(20:4(5Z,7E,11Z,14Z)-OH(9)/i-12:0); PA(20:4(5Z,7E,11Z,14Z)-OH(9)/i-13:0); PA(20:4(5Z,7E,11Z,14Z)-OH(9)/i-14:0); PA(20:4(5Z,7E,11Z,14Z)-OH(9)/i-15:0); PA(20:4(5Z,7E,11Z,14Z)-OH(9)/i-16:0); PA(20:4(5Z,7E,11Z,14Z)-OH(9)/i-17:0); PA(20:4(5Z,7E,11Z,14Z)-OH(9)/i-18:0); PA(20:4(5Z,7E,11Z,14Z)-OH(9)/i-19:0); PA(20:4(5Z,7E,11Z,14Z)-OH(9)/i-20:0); PA(20:4(5Z,7E,11Z,14Z)-OH(9)/i-21:0); PA(20:4(5Z,7E,11Z,14Z)-OH(9)/i-22:0); PA(20:4(5Z,7E,11Z,14Z)-OH(9)/i-24:0); PA(20:4(5Z,7E,11Z,14Z)-OH(9)/P-16:0); PA(20:4(5Z,8Z,10E,14Z)-OH(12S)/10:0); PA(20:4(5Z,8Z,10E,14Z)-OH(12S)/12:0); PA(20:4(5Z,8Z,10E,14Z)-OH(12S)/13:0); PA(20:4(5Z,8Z,10E,14Z)-OH(12S)/14:0); PA(20:4(5Z,8Z,10E,14Z)-OH(12S)/14:1(9Z)); PA(20:4(5Z,8Z,10E,14Z)-OH(12S)/15:0); PA(20:4(5Z,8Z,10E,14Z)-OH(12S)/16:0); PA(20:4(5Z,8Z,10E,14Z)-OH(12S)/16:1(9Z)); PA(20:4(5Z,8Z,10E,14Z)-OH(12S)/17:0); PA(20:4(5Z,8Z,10E,14Z)-OH(12S)/18:0); PA(20:4(5Z,8Z,10E,14Z)-OH(12S)/18:1(11Z)); PA(20:4(5Z,8Z,10E,14Z)-OH(12S)/18:1(9Z)); PA(20:4(5Z,8Z,10E,14Z)-OH(12S)/18:2(9Z,11Z)); PA(20:4(5Z,8Z,10E,14Z)-OH(12S)/18:2(9Z,12Z)); PA(20:4(5Z,8Z,10E,14Z)-OH(12S)/18:3(6Z,9Z,12Z)); PA(20:4(5Z,8Z,10E,14Z)-OH(12S)/18:3(9Z,12Z,15Z)); PA(20:4(5Z,8Z,10E,14Z)-OH(12S)/18:4(6Z,9Z,12Z,15Z)); PA(20:4(5Z,8Z,10E,14Z)-OH(12S)/19:0); PA(20:4(5Z,8Z,10E,14Z)-OH(12S)/19:2(10Z,13Z)); PA(20:4(5Z,8Z,10E,14Z)-OH(12S)/20:0); PA(20:4(5Z,8Z,10E,14Z)-OH(12S)/20:1(11Z)); PA(20:4(5Z,8Z,10E,14Z)-OH(12S)/20:2(11Z,14Z)); PA(20:4(5Z,8Z,10E,14Z)-OH(12S)/20:3(5Z,8Z,11Z)); PA(20:4(5Z,8Z,10E,14Z)-OH(12S)/20:3(8Z,11Z,14Z)); PA(20:4(5Z,8Z,10E,14Z)-OH(12S)/20:4(5Z,8Z,11Z,14Z)); PA(20:4(5Z,8Z,10E,14Z)-OH(12S)/20:4(8Z,11Z,14Z,17Z)); PA(20:4(5Z,8Z,10E,14Z)-OH(12S)/20:5(5Z,8Z,11Z,14Z,17Z)); PA(20:4(5Z,8Z,10E,14Z)-OH(12S)/21:0); PA(20:4(5Z,8Z,10E,14Z)-OH(12S)/22:0); PA(20:4(5Z,8Z,10E,14Z)-OH(12S)/22:1(13Z)); PA(20:4(5Z,8Z,10E,14Z)-OH(12S)/22:2(13Z,16Z)); PA(20:4(5Z,8Z,10E,14Z)-OH(12S)/22:4(7Z,10Z,13Z,16Z)); PA(20:4(5Z,8Z,10E,14Z)-OH(12S)/22:5(4Z,7Z,10Z,13Z,16Z)); PA(20:4(5Z,8Z,10E,14Z)-OH(12S)/22:5(7Z,10Z,13Z,16Z,19Z)); PA(20:4(5Z,8Z,10E,14Z)-OH(12S)/22:6(4Z,7Z,10Z,13Z,16Z,19Z)); PA(20:4(5Z,8Z,10E,14Z)-OH(12S)/24:0); PA(20:4(5Z,8Z,10E,14Z)-OH(12S)/24:1(15Z)); PA(20:4(5Z,8Z,10E,14Z)-OH(12S)/2:0); PA(20:4(5Z,8Z,10E,14Z)-OH(12S)/8:0); PA(20:4(5Z,8Z,10E,14Z)-OH(12S)/a-13:0); PA(20:4(5Z,8Z,10E,14Z)-OH(12S)/a-15:0); PA(20:4(5Z,8Z,10E,14Z)-OH(12S)/a-17:0); PA(20:4(5Z,8Z,10E,14Z)-OH(12S)/a-21:0); PA(20:4(5Z,8Z,10E,14Z)-OH(12S)/a-25:0); PA(20:4(5Z,8Z,10E,14Z)-OH(12S)/i-12:0); PA(20:4(5Z,8Z,10E,14Z)-OH(12S)/i-13:0); PA(20:4(5Z,8Z,10E,14Z)-OH(12S)/i-14:0); PA(20:4(5Z,8Z,10E,14Z)-OH(12S)/i-15:0); PA(20:4(5Z,8Z,10E,14Z)-OH(12S)/i-16:0); PA(20:4(5Z,8Z,10E,14Z)-OH(12S)/i-17:0); PA(20:4(5Z,8Z,10E,14Z)-OH(12S)/i-18:0); PA(20:4(5Z,8Z,10E,14Z)-OH(12S)/i-19:0); PA(20:4(5Z,8Z,10E,14Z)-OH(12S)/i-20:0); PA(20:4(5Z,8Z,10E,14Z)-OH(12S)/i-21:0); PA(20:4(5Z,8Z,10E,14Z)-OH(12S)/i-22:0); PA(20:4(5Z,8Z,10E,14Z)-OH(12S)/i-24:0); PA(20:4(5Z,8Z,10E,14Z)-OH(12S)/P-16:0); PA(20:4(5Z,8Z,11Z,13E)+=O(15)/10:0); PA(20:4(5Z,8Z,11Z,13E)+=O(15)/12:0); PA(20:4(5Z,8Z,11Z,13E)+=O(15)/13:0); PA(20:4(5Z,8Z,11Z,13E)+=O(15)/14:0); PA(20:4(5Z,8Z,11Z,13E)+=O(15)/14:1(9Z)); PA(20:4(5Z,8Z,11Z,13E)+=O(15)/15:0); PA(20:4(5Z,8Z,11Z,13E)+=O(15)/16:0); PA(20:4(5Z,8Z,11Z,13E)+=O(15)/16:1(9Z)); PA(20:4(5Z,8Z,11Z,13E)+=O(15)/17:0); PA(20:4(5Z,8Z,11Z,13E)+=O(15)/18:0); PA(20:4(5Z,8Z,11Z,13E)+=O(15)/18:1(11Z)); PA(20:4(5Z,8Z,11Z,13E)+=O(15)/18:1(9Z)); PA(20:4(5Z,8Z,11Z,13E)+=O(15)/18:2(9Z,11Z)); PA(20:4(5Z,8Z,11Z,13E)+=O(15)/18:2(9Z,12Z)); PA(20:4(5Z,8Z,11Z,13E)+=O(15)/18:3(6Z,9Z,12Z)); PA(20:4(5Z,8Z,11Z,13E)+=O(15)/18:3(9Z,12Z,15Z))

Protein: Phospholipase D2 (gene PLD2, UniProt O14939, HMDBP00080, locus 17p13.1); also called Choline phosphatase 2, PLD 2, PLD1C, Phosphatidylcholine-hydrolyzing phospholipase D2, hPLD2 (part 15 of 22)